Transport, Inner Membrane in an organism or community that the file does not name
Subsystem of SRR9205695.asm1 (Gibbons-Lab/2021_microbiome_course_data), a genome-scale metabolic model of an organism or community that the file does not name. It holds 159 reactions and 48 genes.
The model file names no subsystems; reactions are grouped by the subsystem or pathway that their identifiers have in BiGG, VMH, KEGG or MetaCyc, so a group may be only a fragment of its pathway.

reaction | equation | compartment | EC | gene rule | PMID
1,2 diacylglycerol transport via flipping (periplasm to cytoplasm, n-C14:0) | 1,2-Diacyl-sn-glycerol (ditetradecanoyl, n-C14:0) [periplasm] → 1,2-Diacyl-sn-glycerol (ditetradecanoyl, n-C14:0) [cytosol] | several | - | - | -
1,2 diacylglycerol transport via flipping (periplasm to cytoplasm, n-C16:0) | 1,2-Diacyl-sn-glycerol (dihexadecanoyl, n-C16:0) [periplasm] → 1,2-Diacyl-sn-glycerol (dihexadecanoyl, n-C16:0) [cytosol] | several | - | - | -
1,2 diacylglycerol transport via flipping (periplasm to cytoplasm, n-C18:0) | 1,2-Diacyl-sn-glycerol (dioctadecanoyl, n-C18:0) [periplasm] → 1,2-Diacyl-sn-glycerol (dioctadecanoyl, n-C18:0) [cytosol] | several | - | - | -
1,2 diacylglycerol transport via flipping (periplasm to cytoplasm, n-C18:1) | 1,2-Diacyl-sn-glycerol (dioctadec-11-enoyl, n-C18:1) [periplasm] → 1,2-Diacyl-sn-glycerol (dioctadec-11-enoyl, n-C18:1) [cytosol] | several | - | - | -
1,4-alpha-D-glucan transport via ABC system (periplasm) | 1,4-alpha-D-glucan [periplasm] + ATP [cytosol] + H2O [cytosol] → 1,4-alpha-D-glucan [cytosol] + ADP [cytosol] + H+ [cytosol] + Phosphate [cytosol] | several | - | - | -
2-Acyl-sn-glycero-3-phosphatidate (n-C14:1) transporter via facilitated diffusion (periplasm) | 2-tetradec-7-enoyl-sn-glycerol 3-phosphate [periplasm] → 2-tetradec-7-enoyl-sn-glycerol 3-phosphate [cytosol] | several | - | - | -
2-Acyl-sn-glycero-3-phosphoethanolamine (n-C12:0) transporter via facilitated diffusion (periplasm) | 2-Acyl-sn-glycero-3-phosphoethanolamine (n-C12:0) [periplasm] → 2-Acyl-sn-glycero-3-phosphoethanolamine (n-C12:0) [cytosol] | several | - | - | -
2-Acyl-sn-glycero-3-phosphoethanolamine (n-C14:0) transporter via facilitated diffusion (periplasm) | 2-Acyl-sn-glycero-3-phosphoethanolamine (n-C14:0) [periplasm] → 2-Acyl-sn-glycero-3-phosphoethanolamine (n-C14:0) [cytosol] | several | - | - | -
2-Acyl-sn-glycero-3-phosphoethanolamine (n-C14:1) transporter via facilitated diffusion (periplasm) | 2-Acyl-sn-glycero-3-phosphoethanolamine (n-C14:1) [periplasm] → 2-Acyl-sn-glycero-3-phosphoethanolamine (n-C14:1) [cytosol] | several | - | - | -
2-Acyl-sn-glycero-3-phosphoethanolamine (n-C16:0) transporter via facilitated diffusion (periplasm) | 2-Acyl-sn-glycero-3-phosphoethanolamine (n-C16:0) [periplasm] → 2-Acyl-sn-glycero-3-phosphoethanolamine (n-C16:0) [cytosol] | several | - | k141_44_33 | -
2-Acyl-sn-glycero-3-phosphoethanolamine (n-C16:1) transporter via facilitated diffusion (periplasm) | 2-Acyl-sn-glycero-3-phosphoethanolamine (n-C16:1) [periplasm] → 2-Acyl-sn-glycero-3-phosphoethanolamine (n-C16:1) [cytosol] | several | - | k141_44_33 | -
2-Acyl-sn-glycero-3-phosphoethanolamine (n-C18:0) transporter via facilitated diffusion (periplasm) | 2-Acyl-sn-glycero-3-phosphoethanolamine (n-C18:0) [periplasm] → 2-Acyl-sn-glycero-3-phosphoethanolamine (n-C18:0) [cytosol] | several | - | k141_44_33 | -
2-Acyl-sn-glycero-3-phosphoethanolamine (n-C18:1) transporter via facilitated diffusion (periplasm) | 2-Acyl-sn-glycero-3-phosphoethanolamine (n-C18:1) [periplasm] → 2-Acyl-sn-glycero-3-phosphoethanolamine (n-C18:1) [cytosol] | several | - | k141_44_33 | -
2-Acyl-sn-glycero-3-phosphoglycerol (n-C12:0) transporter via facilitated diffusion (periplasm) | 2-Acyl-sn-glycero-3-phosphoglycerol (n-C12:0) [periplasm] → 2-Acyl-sn-glycero-3-phosphoglycerol (n-C12:0) [cytosol] | several | - | - | -
2-Acyl-sn-glycero-3-phosphoglycerol (n-C14:1) transporter via facilitated diffusion (periplasm) | 2-Acyl-sn-glycero-3-phosphoglycerol (n-C14:1) [periplasm] → 2-Acyl-sn-glycero-3-phosphoglycerol (n-C14:1) [cytosol] | several | - | - | -
2-Acyl-sn-glycero-3-phosphoglycerol (n-C16:0) transporter via facilitated diffusion (periplasm) | 2-Acyl-sn-glycero-3-phosphoglycerol (n-C16:0) [periplasm] → 2-Acyl-sn-glycero-3-phosphoglycerol (n-C16:0) [cytosol] | several | - | k141_44_33 | -
2-Acyl-sn-glycero-3-phosphoglycerol (n-C16:1) transporter via facilitated diffusion (periplasm) | 2-Acyl-sn-glycero-3-phosphoglycerol (n-C16:1) [periplasm] → 2-Acyl-sn-glycero-3-phosphoglycerol (n-C16:1) [cytosol] | several | - | k141_44_33 | -
2-Acyl-sn-glycero-3-phosphoglycerol (n-C18:0) transporter via facilitated diffusion (periplasm) | 2-Acyl-sn-glycero-3-phosphoglycerol (n-C18:0) [periplasm] → 2-Acyl-sn-glycero-3-phosphoglycerol (n-C18:0) [cytosol] | several | - | k141_44_33 | -
2-Acyl-sn-glycero-3-phosphoglycerol (n-C18:1) transporter via facilitated diffusion (periplasm) | 2-Acyl-sn-glycero-3-phosphoglycerol (n-C18:1) [periplasm] → 2-Acyl-sn-glycero-3-phosphoglycerol (n-C18:1) [cytosol] | several | - | k141_44_33 | -
D Glycerate 2 phosphate phosphate antiporter periplasm | D-Glycerate 2-phosphate [periplasm] + Phosphate [cytosol] → D-Glycerate 2-phosphate [cytosol] + Phosphate [periplasm] | several | - | k141_61_11 | -
3 Phospho D glycerate phosphate antiporter periplasm | 3-Phospho-D-glycerate [periplasm] + Phosphate [cytosol] → 3-Phospho-D-glycerate [cytosol] + Phosphate [periplasm] | several | - | k141_61_11 | -
Adenosine transport in via proton symport (periplasm) | Adenosine [periplasm] + H+ [periplasm] → Adenosine [cytosol] + H+ [cytosol] | several | - | k141_2_31 | -
D-alanyl-D-alanine (DalaDala) transport via ABC system (periplasm) | D-Alanyl-D-alanine [periplasm] + ATP [cytosol] + H2O [cytosol] → ADP [cytosol] + D-Alanyl-D-alanine [cytosol] + H+ [cytosol] + Phosphate [cytosol] | several | - | k141_39_493 | -
L-alanine transport via ABC system (periplasm) | L-Alanine [periplasm] + ATP [cytosol] + H2O [cytosol] → ADP [cytosol] + L-Alanine [cytosol] + H+ [cytosol] + Phosphate [cytosol] | several | - | k141_16_19 or (k141_16_19 and k141_37_179) | -
L-alanine transport in via sodium symport (periplasm) | L-Alanine [periplasm] + Sodium [periplasm] → L-Alanine [cytosol] + Sodium [cytosol] | several | - | k141_39_233 | -
Ampicilin transport  periplasm | Ampicillin [periplasm] → Ampicillin [cytosol] | several | - | - | -
L-aspartate transport via ABC system (periplasm) | L-Aspartate [periplasm] + ATP [cytosol] + H2O [cytosol] → ADP [cytosol] + L-Aspartate [cytosol] + H+ [cytosol] + Phosphate [cytosol] | several | 3.6.3.21 | k141_52_34 or k141_60_25 | -
L-aspartate uptake via facillitated diffusion | L-Aspartate [periplasm] ⇌ L-Aspartate [cytosol] | several | - | k141_50_6 | -
Calcium transport via ABC system (periplasm) | ATP [cytosol] + Calcium [periplasm] + H2O [cytosol] → ADP [cytosol] + Calcium [cytosol] + H+ [cytosol] + Phosphate [cytosol] | several | 3.6.3.8 | k141_4_214 | -
Cadmium (Cd+2) transport out via proton antiport (periplasm) | Cadmium [cytosol] + H+ [periplasm] + Potassium [periplasm] → Cadmium [periplasm] + H+ [cytosol] + Potassium [cytosol] | several | - | k141_26_28 or k141_39_71 or (k141_26_28 and k141_62_46) or (k141_39_71 and k141_62_46) | -
L-Cysteinylglycine (Cys-Gly) transport via ABC system (periplasm) | ATP [cytosol] + Cys Gly [periplasm] + H2O [cytosol] → ADP [cytosol] + Cys Gly [cytosol] + H+ [cytosol] + Phosphate [cytosol] | several | - | k141_39_493 | -
Choline transport via ABC system (periplasm) | ATP [cytosol] + Choline [periplasm] + H2O [cytosol] → ADP [cytosol] + Choline [cytosol] + H+ [cytosol] + Phosphate [cytosol] | several | - | k141_44_114 or k141_52_34 | -
Chloramphenicol transport via diffusion  periplasm to cytosol | Chloramphenicol [periplasm] → Chloramphenicol [cytosol] | several | - | - | -
CO2 transporter via diffusion (periplasm) | CO2 [periplasm] ⇌ CO2 [cytosol] | several | - | none (spontaneous) | -
Cobalt transport out via proton antiporter (periplasm) | Co2+ [cytosol] + H+ [periplasm] + Potassium [periplasm] → Co2+ [periplasm] + H+ [cytosol] + Potassium [cytosol] | several | - | k141_26_28 or k141_39_71 or (k141_26_28 and k141_62_46) or (k141_39_71 and k141_62_46) | -
Copper transport via ABC system (periplasm) | ATP [cytosol] + Copper [periplasm] + H2O [cytosol] → ADP [cytosol] + Copper [cytosol] + H+ [cytosol] + Phosphate [cytosol] | several | 3.6.3.4 | k141_39_93 or (k141_37_142 and k141_37_202) | -
Cytidine transport in via proton symport (periplasm) | Cytidine [periplasm] + H+ [periplasm] → Cytidine [cytosol] + H+ [cytosol] | several | - | k141_2_31 | -
Deoxyadenosine transport in via proton symport (periplasm) | Deoxyadenosine [periplasm] + H+ [periplasm] → Deoxyadenosine [cytosol] + H+ [cytosol] | several | - | k141_2_31 | -
D-alanine transport via ABC peptide transporter | D-Alanine [periplasm] + ATP [cytosol] + H2O [cytosol] → ADP [cytosol] + D-Alanine [cytosol] + H+ [cytosol] + Phosphate [cytosol] | several | - | k141_16_19 and k141_61_19 | -
Deoxycytidine transport in via proton symport (periplasm) | Deoxycytidine [periplasm] + H+ [periplasm] → Deoxycytidine [cytosol] + H+ [cytosol] | several | - | k141_2_31 | -
Deoxyguanosine transport in via proton symport (periplasm) | Deoxyguanosine [periplasm] + H+ [periplasm] → Deoxyguanosine [cytosol] + H+ [cytosol] | several | - | k141_2_31 | -
Deoxyinosine transport in via proton symport (periplasm) | Deoxyinosine [periplasm] + H+ [periplasm] → Deoxyinosine [cytosol] + H+ [cytosol] | several | - | k141_2_31 | -
Deoxyuridine transport in via proton symport (periplasm) | Deoxyuridine [periplasm] + H+ [periplasm] → Deoxyuridine [cytosol] + H+ [cytosol] | several | - | k141_2_31 | -
Fructose-6-phosphate transport via phosphate antiport (periplasm) | D-Fructose 6-phosphate [periplasm] + 2 Phosphate [cytosol] → D-Fructose 6-phosphate [cytosol] + 2 Phosphate [periplasm] | several | - | k141_61_11 | -
Fatty-acid--CoA ligase (pentanoate / valerate transport via vectoral Co-A coupling) | ATP [cytosol] + CoA [cytosol] + H+ [periplasm] + Pentanoate [periplasm] → AMP [cytosol] + H+ [cytosol] + Diphosphate [cytosol] + Pentanoyl-CoA [cytosol] | several | - | k141_37_73 or k141_4_173 | -
Formaldehyde transport via diffusion (periplasm) | Formaldehyde [periplasm] ⇌ Formaldehyde [cytosol] | several | - | none (spontaneous) | -
Iron (III) transport via ABC system (GTP) (periplasm) | Iron (Fe3+) [periplasm] + GTP [cytosol] + H2O [cytosol] → Iron (Fe3+) [cytosol] + GDP [cytosol] + H+ [cytosol] + Phosphate [cytosol] | several | - | k141_52_44 | -
Enterochelin transport2 via ABC system periplasm | ATP [cytosol] + Enterochelin [cytosol] + H2O [cytosol] → ADP [cytosol] + Enterochelin [periplasm] + H+ [cytosol] + Phosphate [cytosol] | several | - | k141_61_94 | -
Fumarate transport via diffusion in (periplasm) | Fumarate [periplasm] ⇌ Fumarate [cytosol] | several | - | k141_50_6 | -
Glucose-6-phosphate transport via phosphate antiport (periplasm) | D-Glucose 6-phosphate [periplasm] + 2 Phosphate [cytosol] → D-Glucose 6-phosphate [cytosol] + 2 Phosphate [periplasm] | several | - | k141_61_11 | -
D-galactose transport in via proton symport (periplasm) | D-Galactose [periplasm] + H+ [periplasm] → D-Galactose [cytosol] + H+ [cytosol] | several | - | k141_39_205 | -
D-Glucosamine 6-phosphate transport via phosphate antiport (periplasm) | D-Glucosamine 6-phosphate [periplasm] + 2 Phosphate [cytosol] → D-Glucosamine 6-phosphate [cytosol] + 2 Phosphate [periplasm] | several | - | k141_61_11 | -
D-glucuronate transport via proton symport, reversible (periplasm) | D-Glucuronate [periplasm] + H+ [periplasm] → D-Glucuronate [cytosol] + H+ [cytosol] | several | - | k141_44_15 | -
D-glucose transport in via proton symport (periplasm) | D-Glucose [periplasm] + H+ [periplasm] → D-Glucose [cytosol] + H+ [cytosol] | several | - | k141_39_205 | -
L-glutamine transport via ABC system (periplasm) | ATP [cytosol] + L-Glutamine [periplasm] + H2O [cytosol] → ADP [cytosol] + L-Glutamine [cytosol] + H+ [cytosol] + Phosphate [cytosol] | several | 3.6.3.21 | k141_52_34 or k141_60_25 | -
L-glutamate transport via ABC system (periplasm) | ATP [cytosol] + L-Glutamate [periplasm] + H2O [cytosol] → ADP [cytosol] + L-Glutamate [cytosol] + H+ [cytosol] + Phosphate [cytosol] | several | 3.6.3.21 | k141_52_34 or k141_60_25 | -
Glycerol-3-phosphate : phosphate antiporter (periplasm) | Glycerol 3-phosphate [periplasm] + Phosphate [cytosol] → Glycerol 3-phosphate [cytosol] + Phosphate [periplasm] | several | - | k141_61_11 | -
Glycerol transport via channel (periplasm) | Glycerol [cytosol] ⇌ Glycerol [periplasm] | several | - | none (spontaneous) | -
Guanosine transport in via proton symport (periplasm) | Guanosine [periplasm] + H+ [periplasm] → Guanosine [cytosol] + H+ [cytosol] | several | - | k141_2_31 | -
Glutathione export via ABC system (cytoplasm to periplasm) | ATP [cytosol] + Reduced glutathione [cytosol] + H2O [cytosol] → ADP [cytosol] + Reduced glutathione [periplasm] + H+ [cytosol] + Phosphate [cytosol] | several | - | k141_61_94 | -
H2O transport via diffusion (periplasm) | H2O [periplasm] ⇌ H2O [cytosol] | several | - | none (spontaneous) | -
Hydrogen transport diffusion (periplasm) | Hydrogen [periplasm] ⇌ Hydrogen [cytosol] | several | - | none (spontaneous) | -
Mercury  Hg2  transport via diffusion  periplasm to cytoplasm | Mercury charged 2 [periplasm] → Mercury charged 2 [cytosol] | several | - | - | -
H+/K+ gastric/non-gastric P-ATPase and ABC ATPase (periplasm) | ATP [cytosol] + H2O [cytosol] + Potassium [periplasm] → ADP [cytosol] + H+ [periplasm] + Potassium [cytosol] + Phosphate [cytosol] | several | 3.6.3.10, 3.6.3.12 | k141_39_197 and k141_39_198 and k141_39_199 | -
L-isoleucine transport via ABC system (periplasm) | ATP [cytosol] + H2O [cytosol] + L-Isoleucine [periplasm] → ADP [cytosol] + H+ [cytosol] + L-Isoleucine [cytosol] + Phosphate [cytosol] | several | - | k141_16_19 or k141_37_179 or k141_60_25 or (k141_16_19 and k141_37_179) or (k141_16_19 and k141_61_19) | -
Indole transport via proton symport, irreversible (periplasm) | H+ [periplasm] + Indole [periplasm] → H+ [cytosol] + Indole [cytosol] | several | - | k141_37_119 or k141_52_47 or (k141_37_119 and k141_39_71) or (k141_39_71 and k141_52_47) | -
Inosine transport in via proton symport (periplasm) | H+ [periplasm] + Inosine [periplasm] → H+ [cytosol] + Inosine [cytosol] | several | - | k141_2_31 | -
Lactose transport via proton aniport (periplasm) | H+ [periplasm] + Lactose [cytosol] → H+ [cytosol] + Lactose [periplasm] | several | - | k141_60_17 | -
L-leucine transport via ABC system (periplasm) | ATP [cytosol] + H2O [cytosol] + L-Leucine [periplasm] → ADP [cytosol] + H+ [cytosol] + L-Leucine [cytosol] + Phosphate [cytosol] | several | - | k141_16_19 or k141_37_179 or k141_60_25 or (k141_16_19 and k141_37_179) or (k141_16_19 and k141_61_19) | -
L-lysine transport via ABC system (periplasm) | ATP [cytosol] + H2O [cytosol] + L-Lysine [periplasm] → ADP [cytosol] + H+ [cytosol] + L-Lysine [cytosol] + Phosphate [cytosol] | several | 3.6.3.21 | k141_60_25 | -
L-Lyxose transport via proton symport (periplasm) | H+ [periplasm] + L-Lyxose [periplasm] → H+ [cytosol] + L-Lyxose [cytosol] | several | - | k141_62_279 | -
Mannose-6-phosphate transport via phosphate antiport (periplasm) | D-Mannose 6-phosphate [periplasm] + 2 Phosphate [cytosol] → D-Mannose 6-phosphate [cytosol] + 2 Phosphate [periplasm] | several | - | k141_61_11 | -
Methanol reversible transport via diffusion (periplasm) | Methanol [periplasm] ⇌ Methanol [cytosol] | several | - | none (spontaneous) | -
L-methionine transport via ABC system (periplasm) | ATP [cytosol] + H2O [cytosol] + L-Methionine [periplasm] → ADP [cytosol] + H+ [cytosol] + L-Methionine [cytosol] + Phosphate [cytosol] | several | - | k141_26_67 or k141_44_183 or k141_60_25 | -
Magnesium transport in via proton symport (periplasm) | H+ [periplasm] + Magnesium [periplasm] → H+ [cytosol] + Magnesium [cytosol] | several | - | k141_44_157 | -
Manganese (Mn+2) transport in via proton symport (periplasm) | H+ [periplasm] + Manganese [periplasm] → H+ [cytosol] + Manganese [cytosol] | several | - | k141_37_202 or k141_45_17 | -
Passive diffusion | M-Xylene [periplasm] ⇌ M-Xylene [cytosol] | several | - | - | -
Ammonia transport out via proton antiport | H+ [periplasm] + Ammonium [cytosol] → H+ [cytosol] + Ammonium [periplasm] | several | - | k141_33_14 | -
Nickel transport out via antiport (periplasm) | H+ [periplasm] + Potassium [periplasm] + Nickel [cytosol] → H+ [cytosol] + Potassium [cytosol] + Nickel [periplasm] | several | - | k141_26_28 or k141_39_71 or (k141_26_28 and k141_62_46) or (k141_39_71 and k141_62_46) | -
Phosphatidate transport via ABC system (n-C12:0, periplasm) | ATP [cytosol] + H2O [cytosol] + 1,2-didodecanoyl-sn-glycerol 3-phosphate [cytosol] → ADP [cytosol] + H+ [cytosol] + 1,2-didodecanoyl-sn-glycerol 3-phosphate [periplasm] + Phosphate [cytosol] | several | - | k141_61_94 | -
Phosphatidate transport via ABC system (n-C14:0, periplasm) | ATP [cytosol] + H2O [cytosol] + 1,2-ditetradecanoyl-sn-glycerol 3-phosphate [cytosol] → ADP [cytosol] + H+ [cytosol] + 1,2-ditetradecanoyl-sn-glycerol 3-phosphate [periplasm] + Phosphate [cytosol] | several | - | k141_61_94 | -
Phosphatidate transport via ABC system (n-C14:1, periplasm) | ATP [cytosol] + H2O [cytosol] + 1,2-ditetradec-7-enoyl-sn-glycerol 3-phosphate [cytosol] → ADP [cytosol] + H+ [cytosol] + 1,2-ditetradec-7-enoyl-sn-glycerol 3-phosphate [periplasm] + Phosphate [cytosol] | several | - | k141_61_94 | -
Phosphatidate transport via ABC system (n-C16:0, periplasm) | ATP [cytosol] + H2O [cytosol] + 1,2-dihexadecanoyl-sn-glycerol 3-phosphate [cytosol] → ADP [cytosol] + H+ [cytosol] + 1,2-dihexadecanoyl-sn-glycerol 3-phosphate [periplasm] + Phosphate [cytosol] | several | - | k141_61_94 | -
Phosphatidate transport via ABC system (n-C16:1, periplasm) | ATP [cytosol] + H2O [cytosol] + 1,2-dihexadec-9-enoyl-sn-glycerol 3-phosphate [cytosol] → ADP [cytosol] + H+ [cytosol] + 1,2-dihexadec-9-enoyl-sn-glycerol 3-phosphate [periplasm] + Phosphate [cytosol] | several | - | k141_61_94 | -
Phosphatidate transport via ABC system (n-C18:0, periplasm) | ATP [cytosol] + H2O [cytosol] + 1,2-dioctadecanoyl-sn-glycerol 3-phosphate [cytosol] → ADP [cytosol] + H+ [cytosol] + 1,2-dioctadecanoyl-sn-glycerol 3-phosphate [periplasm] + Phosphate [cytosol] | several | - | k141_61_94 | -
Phosphatidate transport via ABC system (n-C18:1, periplasm) | ATP [cytosol] + H2O [cytosol] + 1,2-dioctadec-11-enoyl-sn-glycerol 3-phosphate [cytosol] → ADP [cytosol] + H+ [cytosol] + 1,2-dioctadec-11-enoyl-sn-glycerol 3-phosphate [periplasm] + Phosphate [cytosol] | several | - | k141_61_94 | -
Phosphatidylethanolamine transport via ABC system (n-C12:0, periplasm) | ATP [cytosol] + H2O [cytosol] + Phosphatidylethanolamine (didodecanoyl, n-C12:0) [cytosol] → ADP [cytosol] + H+ [cytosol] + Phosphatidylethanolamine (didodecanoyl, n-C12:0) [periplasm] + Phosphate [cytosol] | several | - | k141_61_94 | -
Phosphatidylethanolamine transport via ABC system (n-C14:0, periplasm) | ATP [cytosol] + H2O [cytosol] + Phosphatidylethanolamine (ditetradecanoyl, n-C14:0) [cytosol] → ADP [cytosol] + H+ [cytosol] + Phosphatidylethanolamine (ditetradecanoyl, n-C14:0) [periplasm] + Phosphate [cytosol] | several | - | k141_61_94 | -
Phosphatidylethanolamine transport via ABC system (n-C14:1, periplasm) | ATP [cytosol] + H2O [cytosol] + Phosphatidylethanolamine (ditetradec-7-enoyl, n-C14:1) [cytosol] → ADP [cytosol] + H+ [cytosol] + Phosphatidylethanolamine (ditetradec-7-enoyl, n-C14:1) [periplasm] + Phosphate [cytosol] | several | - | k141_61_94 | -
Phosphatidylethanolamine transport via ABC system (n-C16:0, periplasm) | ATP [cytosol] + H2O [cytosol] + Phosphatidylethanolamine (dihexadecanoyl, n-C16:0) [cytosol] → ADP [cytosol] + H+ [cytosol] + Phosphatidylethanolamine (dihexadecanoyl, n-C16:0) [periplasm] + Phosphate [cytosol] | several | - | k141_61_94 | -
Phosphatidylethanolamine transport via ABC system (n-C16:1, periplasm) | ATP [cytosol] + H2O [cytosol] + Phosphatidylethanolamine (dihexadec-9enoyl, n-C16:1) [cytosol] → ADP [cytosol] + H+ [cytosol] + Phosphatidylethanolamine (dihexadec-9enoyl, n-C16:1) [periplasm] + Phosphate [cytosol] | several | - | k141_61_94 | -
Phosphatidylethanolamine transport via ABC system (n-C18:0, periplasm) | ATP [cytosol] + H2O [cytosol] + Phosphatidylethanolamine (dioctadecanoyl, n-C18:0) [cytosol] → ADP [cytosol] + H+ [cytosol] + Phosphatidylethanolamine (dioctadecanoyl, n-C18:0) [periplasm] + Phosphate [cytosol] | several | - | k141_61_94 | -
Phosphatidylethanolamine transport via ABC system (n-C18:1, periplasm) | ATP [cytosol] + H2O [cytosol] + Phosphatidylethanolamine (dioctadec-11-enoyl, n-C18:1) [cytosol] → ADP [cytosol] + H+ [cytosol] + Phosphatidylethanolamine (dioctadec-11-enoyl, n-C18:1) [periplasm] + Phosphate [cytosol] | several | - | k141_61_94 | -
Phosphoenolpyruvate phosphate antiporter periplasm | Phosphoenolpyruvate [periplasm] + Phosphate [cytosol] → Phosphoenolpyruvate [cytosol] + Phosphate [periplasm] | several | - | k141_61_11 | -
N-Acetyl-D-glucosamine transport via PEP:Pyr PTS  (periplasm) | N-Acetyl-D-glucosamine [periplasm] + Phosphoenolpyruvate [cytosol] → N-Acetyl-D-glucosamine 6-phosphate [cytosol] + Pyruvate [cytosol] | several | - | k141_52_61 or (k141_52_61 and k141_52_62) | -
N-acetylmuramate transport via PEP:Pyr PTS (periplasm) | N-Acetylmuramate [periplasm] + Phosphoenolpyruvate [cytosol] → N-acetylmuramate 6-phosphate [cytosol] + Pyruvate [cytosol] | several | - | k141_52_61 and k141_52_62 | -
Cellobiose transport via PEPPyr PTS | Cellobiose [extracellular space] + Phosphoenolpyruvate [cytosol] → 6-Phospho-beta-D-glucosyl-(1,4)-D-glucose [cytosol] + Pyruvate [cytosol] | several | - | k141_52_62 or (k141_52_61 and k141_52_62) | -
Fructose transport via PEP:Pyr PTS (f6p generating) (periplasm) | D-Fructose [periplasm] + Phosphoenolpyruvate [cytosol] → D-Fructose 6-phosphate [cytosol] + Pyruvate [cytosol] | several | - | k141_52_61 or (k141_52_61 and k141_52_62) | -
D-fructose transport via PEP:Pyr PTS (periplasm) | D-Fructose [periplasm] + Phosphoenolpyruvate [cytosol] → D-Fructose 1-phosphate [cytosol] + Pyruvate [cytosol] | several | - | k141_52_62 or (k141_52_60 and k141_52_61) or (k141_52_60 and k141_52_61 and k141_52_62) | -
D-glucose transport via PEP:Pyr PTS (periplasm) | D-Glucose [periplasm] + Phosphoenolpyruvate [cytosol] → D-Glucose 6-phosphate [cytosol] + Pyruvate [cytosol] | several | - | k141_52_61 or (k141_52_61 and k141_52_62) | -
Mannitol transport via PEP:Pyr PTS (periplasm) | D-Mannitol [periplasm] + Phosphoenolpyruvate [cytosol] → D-Mannitol 1-phosphate [cytosol] + Pyruvate [cytosol] | several | - | (k141_52_60 and k141_52_61) or (k141_52_61 and k141_52_62) or (k141_52_60 and k141_52_61 and k141_52_62) | -
Phosphatidylglycerol transport via ABC system (n-C12:0, periplasm) | ATP [cytosol] + H2O [cytosol] + Phosphatidylglycerol (didodecanoyl, n-C12:0) [cytosol] → ADP [cytosol] + H+ [cytosol] + Phosphatidylglycerol (didodecanoyl, n-C12:0) [periplasm] + Phosphate [cytosol] | several | - | k141_61_94 | -
Phosphatidylglycerol transport via ABC system (n-C14:0, periplasm) | ATP [cytosol] + H2O [cytosol] + Phosphatidylglycerol (ditetradecanoyl, n-C14:0) [cytosol] → ADP [cytosol] + H+ [cytosol] + Phosphatidylglycerol (ditetradecanoyl, n-C14:0) [periplasm] + Phosphate [cytosol] | several | - | k141_61_94 | -
Phosphatidylglycerol transport via ABC system (n-C14:1, periplasm) | ATP [cytosol] + H2O [cytosol] + Phosphatidylglycerol (ditetradec-7-enoyl, n-C14:1) [cytosol] → ADP [cytosol] + H+ [cytosol] + Phosphatidylglycerol (ditetradec-7-enoyl, n-C14:1) [periplasm] + Phosphate [cytosol] | several | - | k141_61_94 | -
Phosphatidylglycerol transport via ABC system (n-C16:0, periplasm) | ATP [cytosol] + H2O [cytosol] + Phosphatidylglycerol (dihexadecanoyl, n-C16:0) [cytosol] → ADP [cytosol] + H+ [cytosol] + Phosphatidylglycerol (dihexadecanoyl, n-C16:0) [periplasm] + Phosphate [cytosol] | several | - | k141_61_94 | -
Phosphatidylglycerol transport via ABC system (n-C16:1, periplasm) | ATP [cytosol] + H2O [cytosol] + Phosphatidylglycerol (dihexadec-9-enoyl, n-C16:1) [cytosol] → ADP [cytosol] + H+ [cytosol] + Phosphatidylglycerol (dihexadec-9-enoyl, n-C16:1) [periplasm] + Phosphate [cytosol] | several | - | k141_61_94 | -
Phosphatidylglycerol transport via ABC system (n-C18:0, periplasm) | ATP [cytosol] + H2O [cytosol] + Phosphatidylglycerol (dioctadecanoyl, n-C18:0) [cytosol] → ADP [cytosol] + H+ [cytosol] + Phosphatidylglycerol (dioctadecanoyl, n-C18:0) [periplasm] + Phosphate [cytosol] | several | - | k141_61_94 | -
Phosphatidylglycerol transport via ABC system (n-C18:1, periplasm) | ATP [cytosol] + H2O [cytosol] + Phosphatidylglycerol (dioctadec-11-enoyl, n-C18:1) [cytosol] → ADP [cytosol] + H+ [cytosol] + Phosphatidylglycerol (dioctadec-11-enoyl, n-C18:1) [periplasm] + Phosphate [cytosol] | several | - | k141_61_94 | -
Phosphatidylglycerophosphate transport via ABC system (n-C12:0, periplasm) | ATP [cytosol] + H2O [cytosol] + Phosphatidylglycerophosphate (didodecanoyl, n-C12:0) [cytosol] → ADP [cytosol] + H+ [cytosol] + Phosphatidylglycerophosphate (didodecanoyl, n-C12:0) [periplasm] + Phosphate [cytosol] | several | - | k141_61_94 | -
Phosphatidylglycerophosphate transport via ABC system (n-C14:0, periplasm) | ATP [cytosol] + H2O [cytosol] + Phosphatidylglycerophosphate (ditetradecanoyl, n-C14:0) [cytosol] → ADP [cytosol] + H+ [cytosol] + Phosphatidylglycerophosphate (ditetradecanoyl, n-C14:0) [periplasm] + Phosphate [cytosol] | several | - | k141_61_94 | -
Phosphatidylglycerophosphate transport via ABC system (n-C14:1, periplasm) | ATP [cytosol] + H2O [cytosol] + Phosphatidylglycerophosphate (ditetradec-7-enoyl, n-C14:1) [cytosol] → ADP [cytosol] + H+ [cytosol] + Phosphatidylglycerophosphate (ditetradec-7-enoyl, n-C14:1) [periplasm] + Phosphate [cytosol] | several | - | k141_61_94 | -
Phosphatidylglycerophosphate transport via ABC system (n-C16:0, periplasm) | ATP [cytosol] + H2O [cytosol] + Phosphatidylglycerophosphate (dihexadecanoyl, n-C16:0) [cytosol] → ADP [cytosol] + H+ [cytosol] + Phosphatidylglycerophosphate (dihexadecanoyl, n-C16:0) [periplasm] + Phosphate [cytosol] | several | - | k141_61_94 | -
Phosphatidylglycerophosphate transport via ABC system (n-C16:1, periplasm) | ATP [cytosol] + H2O [cytosol] + Phosphatidylglycerophosphate (dihexadec-9-enoyl, n-C16:1) [cytosol] → ADP [cytosol] + H+ [cytosol] + Phosphatidylglycerophosphate (dihexadec-9-enoyl, n-C16:1) [periplasm] + Phosphate [cytosol] | several | - | k141_61_94 | -
Phosphatidylglycerophosphate transport via ABC system (n-C18:0, periplasm) | ATP [cytosol] + H2O [cytosol] + Phosphatidylglycerophosphate (dioctadecanoyl, n-C18:0) [cytosol] → ADP [cytosol] + H+ [cytosol] + Phosphatidylglycerophosphate (dioctadecanoyl, n-C18:0) [periplasm] + Phosphate [cytosol] | several | - | k141_61_94 | -
Phosphatidylglycerophosphate transport via ABC system (n-C18:1, periplasm) | ATP [cytosol] + H2O [cytosol] + Phosphatidylglycerophosphate (dioctadec-11-enoyl, n-C18:1) [cytosol] → ADP [cytosol] + H+ [cytosol] + Phosphatidylglycerophosphate (dioctadec-11-enoyl, n-C18:1) [periplasm] + Phosphate [cytosol] | several | - | k141_61_94 | -
Protoheme transport via ABC system  periplasm to cytosol | ATP [cytosol] + H2O [cytosol] + Protoheme [periplasm] → ADP [cytosol] + H+ [cytosol] + Protoheme [cytosol] + Phosphate [cytosol] | several | - | k141_39_356 | -
Phosphate transport in via three Na+ symporter (periplasm) | 3 Sodium [periplasm] + Phosphate [periplasm] → 3 Sodium [cytosol] + Phosphate [cytosol] | several | - | - | -
Inorganic diphosphatase (one proton translocation) (periplasm) | H2O [cytosol] + Diphosphate [cytosol] → H+ [periplasm] + 2 Phosphate [cytosol] | several | 3.6.1.1 | k141_27_46 | -
L-Prolinylglycine (Pro-Gly) transport via ABC system (periplasm) | ATP [cytosol] + H2O [cytosol] + L-Prolinylglycine [periplasm] → ADP [cytosol] + H+ [cytosol] + Phosphate [cytosol] + L-Prolinylglycine [cytosol] | several | - | k141_39_493 | -
Putrescine transport via ABC system (periplasm) | ATP [cytosol] + H2O [cytosol] + Putrescine [periplasm] → ADP [cytosol] + H+ [cytosol] + Phosphate [cytosol] + Putrescine [cytosol] | several | 3.6.3.31 | k141_52_34 or k141_61_15 | -
P methyltoluene passive diffusion | P-methyltoluene [periplasm] → P-methyltoluene [cytosol] | several | - | - | -
R 3 Hydroxy acid transport diffusion C50   periplasm | 3 Hydroxypentanoic acid [periplasm] ⇌ 3 Hydroxypentanoic acid [cytosol] | several | - | - | -
L-rhamnose transport via proton symport (periplasm) | H+ [periplasm] + L-Rhamnose [periplasm] → H+ [cytosol] + L-Rhamnose [cytosol] | several | - | k141_62_279 | -
Salmochelin S4 transport via ABC system periplasm | ATP [cytosol] + H2O [cytosol] + Salmochelin-S4 [cytosol] → ADP [cytosol] + H+ [cytosol] + Phosphate [cytosol] + Salmochelin-S4 [periplasm] | several | - | k141_61_94 | -
Sulfite transport via ABC system (periplasm) | ATP [cytosol] + H2O [cytosol] + Sulfite [periplasm] → ADP [cytosol] + H+ [cytosol] + Phosphate [cytosol] + Sulfite [cytosol] | several | - | k141_26_67 or k141_39_493 | -
Spermidine transport via ABC system (periplasm) | ATP [cytosol] + H2O [cytosol] + Spermidine [periplasm] → ADP [cytosol] + H+ [cytosol] + Phosphate [cytosol] + Spermidine [cytosol] | several | 3.6.3.31 | k141_52_34 | -
Succinate transport via diffusion in (periplasm) | Succinate [periplasm] ⇌ Succinate [cytosol] | several | - | k141_50_6 | -
Thymidine transport in via proton symport (periplasm) | H+ [periplasm] + Thymidine [periplasm] → H+ [cytosol] + Thymidine [cytosol] | several | - | k141_2_31 | -
L-threonine transport via ABC system (periplasm) | ATP [cytosol] + H2O [cytosol] + L-Threonine [periplasm] → ADP [cytosol] + H+ [cytosol] + Phosphate [cytosol] + L-Threonine [cytosol] | several | - | k141_16_19 or k141_37_179 or (k141_16_19 and k141_37_179) | -
Trinitrotoluene transport via diffusion  periplasm to cytosol  irreversible | 2 4 6 Trinitrotoluene [periplasm] → 2 4 6 Trinitrotoluene [cytosol] | several | - | - | -
Toluene transport via diffusion | Toluene [periplasm] → Toluene [cytosol] | several | - | - | -
Tetracycline transport | H+ [periplasm] + Tetracycline [periplasm] → H+ [cytosol] + Tetracycline [cytosol] | several | - | - | -
Urea transport via facilitate diffusion (periplasm) | Urea [periplasm] ⇌ Urea [cytosol] | several | - | - | -
Uridine transport in via proton symport (periplasm) | H+ [periplasm] + Uridine [periplasm] → H+ [cytosol] + Uridine [cytosol] | several | - | k141_2_31 | -
L-valine transport via ABC system (periplasm) | ATP [cytosol] + H2O [cytosol] + L-Valine [periplasm] → ADP [cytosol] + H+ [cytosol] + Phosphate [cytosol] + L-Valine [cytosol] | several | - | k141_16_19 or k141_37_179 or k141_60_25 or (k141_16_19 and k141_37_179) or (k141_16_19 and k141_61_19) | -
Xanthosine transport via proton symport (periplasm) | H+ [periplasm] + Xanthosine [periplasm] → H+ [cytosol] + Xanthosine [cytosol] | several | - | k141_2_31 | -
D-xylose transport in via proton symport (periplasm) | H+ [periplasm] + D-Xylose [periplasm] → H+ [cytosol] + D-Xylose [cytosol] | several | - | k141_39_205 | -
Zinc transport out via antiport (periplasm) | H+ [periplasm] + Potassium [periplasm] + Zinc [cytosol] → H+ [cytosol] + Potassium [cytosol] + Zinc [periplasm] | several | - | k141_26_28 or k141_39_71 or (k141_26_28 and k141_62_46) or (k141_39_71 and k141_62_46) | -
L-arabinose transport via ABC system (periplasm) | L-Arabinose [periplasm] + ATP [cytosol] + H2O [cytosol] → ADP [cytosol] + L-Arabinose [cytosol] + H+ [cytosol] + Phosphate [cytosol] | several | 3.6.3.17 | k141_61_19 | -
L-arabinose transport via proton antiport (periplasm) | L-Arabinose [cytosol] + H+ [periplasm] → L-Arabinose [periplasm] + H+ [cytosol] | several | - | k141_60_17 | -
L-arabinose transport via proton symport (periplasm) | L-Arabinose [periplasm] + H+ [periplasm] → L-Arabinose [cytosol] + H+ [cytosol] | several | - | k141_33_19 or k141_39_205 | -
Chromate transport via ABC system (periplasm) | ATP [cytosol] + Chromate [periplasm] + H2O [cytosol] → ADP [cytosol] + Chromate [cytosol] + H+ [cytosol] + Phosphate [cytosol] | several | - | k141_26_67 or k141_39_493 | -
Chromate transport out via proton antiport (cytoplasm to periplasm) | Chromate [cytosol] + H+ [periplasm] → Chromate [periplasm] + H+ [cytosol] | several | - | k141_35_12 and k141_35_13 | -
L-cysteine export via ABC system (cytoplasm to periplasm) | ATP [cytosol] + L-Cysteine [cytosol] + H2O [cytosol] → ADP [cytosol] + L-Cysteine [periplasm] + H+ [cytosol] + Phosphate [cytosol] | several | 3.6.3.21 | k141_61_94 | -
L-cysteine uptake via ABC system (periplasm) | ATP [cytosol] + L-Cysteine [periplasm] + H2O [cytosol] → ADP [cytosol] + L-Cysteine [cytosol] + H+ [cytosol] + Phosphate [cytosol] | several | 3.6.3.21 | k141_44_183 | -
L-cysteine export via facilitated transport | L-Cysteine [cytosol] → L-Cysteine [periplasm] | several | - | k141_26_61 | -
D-arabinose transport via ABC system (periplasm) | D Arabinose [periplasm] + ATP [cytosol] + H2O [cytosol] → ADP [cytosol] + D Arabinose [cytosol] + H+ [cytosol] + Phosphate [cytosol] | several | - | k141_61_19 | -
D-arabinose transport via proton antiport (periplasm) | D Arabinose [cytosol] + H+ [periplasm] → D Arabinose [periplasm] + H+ [cytosol] | several | - | k141_60_17 | -
D-arabinose transport via proton symport (periplasm) | D Arabinose [periplasm] + H+ [periplasm] → D Arabinose [cytosol] + H+ [cytosol] | several | - | k141_33_19 or k141_39_205 | -
Iron (II) transport via ABC system (GTP) (periplasm) | Fe2+ [periplasm] + GTP [cytosol] + H2O [cytosol] → Fe2+ [cytosol] + GDP [cytosol] + H+ [cytosol] + Phosphate [cytosol] | several | - | k141_52_44 | -
Iron(II) transport out via antiport (periplasm) | Fe2+ [cytosol] + H+ [periplasm] + Potassium [periplasm] → Fe2+ [periplasm] + H+ [cytosol] + Potassium [cytosol] | several | - | k141_26_28 or k141_39_71 or (k141_26_28 and k141_62_46) or (k141_39_71 and k141_62_46) | -
Formate transport via proton symport (uptake only, periplasm) | Formate [periplasm] + H+ [periplasm] → Formate [cytosol] + H+ [cytosol] | several | - | k141_26_100 | -
Formate transport via diffusion (cytoplasm to periplasm) | Formate [cytosol] → Formate [periplasm] | several | - | k141_26_100 | -
Glycine betaine transport via ABC system (periplasm) | ATP [cytosol] + Glycine betaine [periplasm] + H2O [cytosol] → ADP [cytosol] + Glycine betaine [cytosol] + H+ [cytosol] + Phosphate [cytosol] | several | - | k141_16_19 or k141_44_114 or k141_52_34 | -
Glycine betaine transport via proton antiport (periplasm) | Glycine betaine [cytosol] + H+ [periplasm] → Glycine betaine [periplasm] + H+ [cytosol] | several | - | - | -
Glycine transport in via sodium symport (periplasm) | Glycine [periplasm] + Sodium [periplasm] → Glycine [cytosol] + Sodium [cytosol] | several | - | k141_39_233 | -
Glycine transport via facillitated diffusion | Glycine [cytosol] ⇌ Glycine [periplasm] | several | - | - | -
Melibiose transport in via symport (periplasm) | H+ [periplasm] + Melibiose [periplasm] → H+ [cytosol] + Melibiose [cytosol] | several | - | - | -
Melibiose transport in via antiport (periplasm) | H+ [periplasm] + Melibiose [cytosol] → H+ [cytosol] + Melibiose [periplasm] | several | - | k141_60_17 | -

Genes: k141_44_33, k141_61_11, k141_52_61, k141_52_62, k141_2_31, k141_39_493, k141_16_19, k141_37_179, k141_39_233, k141_61_19, k141_33_19, k141_39_205, k141_60_17, k141_52_34, k141_60_25, k141_50_6, k141_4_214, k141_26_28, k141_39_71, k141_62_46, k141_44_114, k141_26_67, k141_35_12, k141_35_13, k141_39_93, k141_37_142, k141_37_202, k141_61_94, k141_44_183, k141_26_61, k141_37_73, k141_4_173, k141_52_44, k141_26_100, k141_52_60, k141_44_15, k141_39_197, k141_39_198, k141_39_199, k141_37_119, k141_52_47, k141_62_279, k141_44_157, k141_45_17, k141_33_14, k141_39_356, k141_27_46, k141_61_15